One subsystem of Lactobacillus reuteri strain CSF8 (Tjmoutinho/Lactobacillus), a genome-scale metabolic model of Limosilactobacillus reuteri: 4 reactions and 4 genes.
The model file names no subsystems; reactions are grouped by the subsystem or pathway that their identifiers have in BiGG, VMH, KEGG or MetaCyc, so a group may be only a fragment of its pathway.

reaction | equation | compartment | EC | gene rule | PMID
Palmitoyl-CoA:retinol O-acyltransferase | Palmitoyl-CoA + Retinol <-> CoA + Retinol palmitate | cytosol | 2.3.1.76 | 1598_._289_._peg_._1511 | -
Acyl-CoA:retinol O-acyltransferase | Retinol + Acyl-CoA <-> CoA + H+ + Retinyl ester | cytosol | 2.3.1.76 | 1598_._289_._peg_._1511 | -
Retinol:NAD+ oxidoreductase | NAD + Retinol <-> NADH + H+ + Retinal | cytosol | 1.1.1.1, 1.1.1.105 | 1598_._289_._peg_._1594 or 1598_._289_._peg_._267 or 1598_._289_._peg_._727 | -
Palmitoyl-CoA:retinol O-acyltransferase | Palmitoyl-CoA + 11-cis-Retinol <-> CoA + 11-cis-Retinyl palmitate | cytosol | 2.3.1.76 | 1598_._289_._peg_._1511 | -

Subsystem: Retinol metabolism